One subsystem of vl2_transposed_filled_constrained (YahyaFarooqi/AntiGEM), a genome-scale metabolic model of Bacillus subtilis subsp. subtilis str. 168: 10 reactions and 15 genes.
The model file names no subsystems; reactions are grouped by the subsystem or pathway that their identifiers have in BiGG, VMH, KEGG or MetaCyc, so a group may be only a fragment of its pathway.

1. Acetylglutamate kinase, EC 2.7.2.8
   N-Acetyl-L-glutamate + ATP => N-Acetyl-L-glutamyl 5-phosphate + ADP  (cytosol)
   Genes: argB

2. N-acetyl-g-glutamyl-phosphate reductase, EC 1.2.1.38
   N-Acetyl-L-glutamate 5-semialdehyde + Nicotinamide adenine dinucleotide phosphate + Phosphate <=> N-Acetyl-L-glutamyl 5-phosphate + H+ + Nicotinamide adenine dinucleotide phosphate - reduced  (cytosol)
   Genes: argC

3. Acetylornithine transaminase, EC 2.6.1.11
   N2-Acetyl-L-ornithine + 2-Oxoglutarate <=> N-Acetyl-L-glutamate 5-semialdehyde + L-Glutamate  (cytosol)
   Genes: argD

4. Glutamate 5-kinase, EC 2.7.2.11
   ATP + L-Glutamate => ADP + L-Glutamate 5-phosphate  (cytosol)
   Genes: proB or proJ

5. Glutamate-5-semialdehyde dehydrogenase, EC 1.2.1.41
   L-Glutamate 5-phosphate + H+ + Nicotinamide adenine dinucleotide phosphate - reduced => L-Glutamate 5-semialdehyde + Nicotinamide adenine dinucleotide phosphate + Phosphate  (cytosol)
   Genes: proA

6. L-glutamate 5-semialdehyde dehydratase (spontaneous)
   L-Glutamate 5-semialdehyde <=> 1-Pyrroline-5-carboxylate + H2O + H+  (cytosol)

7. Pyrroline-5-carboxylate reductase, EC 1.5.1.2
   1-Pyrroline-5-carboxylate + 2 H+ + Nicotinamide adenine dinucleotide phosphate - reduced => Nicotinamide adenine dinucleotide phosphate + L-Proline  (cytosol)
   Genes: proCC or proH or proI

8. Argininosuccinate synthase, EC 6.3.4.5
   L-Aspartate + ATP + L-Citrulline <=> AMP + N(omega)-(L-Arginino)succinate + H+ + Diphosphate  (cytosol)
   Genes: argG

9. Argininosuccinate lyase, EC 4.3.2.1
   N(omega)-(L-Arginino)succinate <=> L-Arginine + Fumarate  (cytosol)
   Genes: argH

10. Carbamoyl-phosphate synthase (glutamine-hydrolysing), EC 6.3.5.5
   2 ATP + L-Glutamine + H2O + Bicarbonate => 2 ADP + Carbamoyl phosphate + L-Glutamate + 2 H+ + Phosphate  (cytosol)
   Genes: (carA and carB) or (pyrAA and pyrAB)

Subsystem: Arginine and proline metabolism